Glycolysis / Gluconeogenesis in Streptococcus sp. HSISS2
Subsystem of 1316411.3 (emmamglass/PATHGENN), a genome-scale metabolic model of Streptococcus sp. HSISS2. It holds 27 reactions and 51 genes.
The model file names no subsystems; reactions are grouped by the subsystem or pathway that their identifiers have in BiGG, VMH, KEGG or MetaCyc, so a group may be only a fragment of its pathway.
Identifiers like ssah:HSISS4_00913 are KEGG genes, often of other species, which seem to stand in for this genome's matching genes.

reaction | equation | compartment | EC | gene rule | PMID
rxn38077_c: DIHYDLIPACETRANS-RXN | Dihydrolipoamide + Acetyl-CoA ⇌ S-Acetyldihydrolipoamide + CoA | cytosol | 2.3.1.12 | ssah:HSISS4_00913 or stj:SALIVA_0699 | -
rxn34254_c: 2-(alpha-Hydroxyethyl)thiamine diphosphate:lipoamide | Lipoamide + 2-Hydroxyethyl-ThPP ⇌ TPP + S-Acetyldihydrolipoamide | cytosol | 1.2.4.1 | ppd:Ppro_1027 or salt:AO058_01055 or stc:str1051 or ssah:HSISS4_00911 or seqi:A6J79_08000 | -
rxn31361_c: pyruvate dehydrogenase E1 component alpha subunit | Pyruvate + TPP + H+ → 2-Hydroxyethyl-ThPP + CO2 | cytosol | 1.2.4.1, 2.2.1.6, 4.1.1.1 | ppd:Ppro_1027 or stj:SALIVA_1941 or salt:AO058_01055 or stf:Ssal_01037 or stc:str1051 or strs:SSAL8618_05735 or ssah:HSISS4_00911 or ssah:HSISS4_01774 or seqi:A6J79_08000 | -
rxn15363_c: Protein-N(pai)-phosphohistidine:sugar N(pai)-phosphotransferase | Protein N-pros-phosphohistidine + ALPHA-D-GLUCOSE ⇌ 6-O-phosphonato-alpha-D-glucopyranose + Protein histidine | cytosol | 2.7.1.69 | sie:SCIM_1566 or shu:SHYC_07375 | -
rxn06678_c: Protein-N(pai)-phosphohistidine:sugar N(pai)-phosphotransferase | Salicin + Protein N-pros-phosphohistidine ⇌ Salicin-6P + Protein histidine | cytosol | 2.7.1.69 | shu:SHYC_07375 | -
rxn03482_c: Salicin 6-phosphate glucohydrolase | Salicin-6P + H2O ⇌ Saligenin + beta-D-Glucose 6-phosphate | cytosol | 3.2.1.86 | sof:NCTC11214_02786 or ssr:SALIVB_1747 or seqi:A6J79_00955 | -
rxn33404_c: Glucokinase | beta-D-Glucose + ATP ⇌ beta-D-Glucose 6-phosphate + ADP + H+ | cytosol | 2.7.1.1, 2.7.1.2 | lcr:LCRIS_00900 or strs:SSAL8618_04185 or myl:C3E77_01360 or lam:LA2_04665 | -
rxn03481_c: Arbutin 6-phosphate glucohydrolase | Arbutin-6P + H2O ⇌ Quinol + beta-D-Glucose 6-phosphate | cytosol | 3.2.1.86 | sof:NCTC11214_02786 or ssr:SALIVB_1747 or seqi:A6J79_00955 | -
rxn34220_c: Glucose-6-Phosphate Isomerase | D-glucose-6-phosphate ⇌ beta-D-Glucose 6-phosphate | cytosol | 5.1.3.15, 5.3.1.9 | stf:Ssal_01987 or eio:H9L01_02140 | -
rxn33486_c: Glucose-6-Phosphate Isomerase | beta-D-Glucose 6-phosphate ⇌ D-fructose-6-phosphate | cytosol | 5.3.1.9 | stf:Ssal_01987 or eio:H9L01_02140 | -
rxn06860_c: Protein-N(pai)-phosphohistidine:sugar N(pai)-phosphotransferase | Ursin + Protein N-pros-phosphohistidine ⇌ Arbutin-6P + Protein histidine | cytosol | 2.7.1.69 | shu:SHYC_07375 | -
rxn38359_c: ATP:alpha-D-glucose 6-phosphotransferase | ATP + ALPHA-D-GLUCOSE ⇌ ADP + H+ + 6-O-phosphonato-alpha-D-glucopyranose | cytosol | 2.7.1.1, 2.7.1.2 | lcr:LCRIS_00900 or strs:SSAL8618_04185 or myl:C3E77_01360 or lam:LA2_04665 | -
rxn38399_c: RXN-6182 | 6-O-phosphonato-alpha-D-glucopyranose ⇌ 6-O-phosphonato-beta-D-fructofuranose | cytosol | 5.3.1.9 | stf:Ssal_01987 or eio:H9L01_02140 | -
rxn38004_c: 6-phosphofructokinase | ATP + 6-O-phosphonato-beta-D-fructofuranose ⇌ ADP + H+ + 1,6-di-O-phosphonato-beta-D-fructofuranose | cytosol | 2.7.1.11 | ssr:SALIVB_1192 | -
rxn38097_c: 1,6-Diphosphofructose aldolase | 1,6-di-O-phosphonato-beta-D-fructofuranose ⇌ Glycerone-phosphate + Glyceraldehyde3-phosphate | cytosol | 4.1.2.13 | ssr:SALIVB_2030 | -
rxn33035_c: Triosephosphate Isomerase | Glyceraldehyde3-phosphate ⇌ Glycerone-phosphate | cytosol | 5.3.1.1 | ssr:SALIVB_1601 or stf:Ssal_01675 | -
rxn38113_c: 3-phosphoglyceraldehyde dehydrogenase | NAD + Phosphate + Glyceraldehyde3-phosphate ⇌ 1,3-Bisphospho-D-glycerate + NADH + H+ | cytosol | 1.2.1.12, 1.2.1.59 | ssr:SALIVB_1917 | -
rxn38257_c: 3-PGK | ATP + 3-Phosphoglycerate ⇌ ADP + 1,3-Bisphospho-D-glycerate | cytosol | 2.7.2.3 | dsd:GD606_04755 or ssr:SALIVB_1914 | -
rxn00779_c: D-glyceraldehyde 3-phosphate:NADP+ oxidoreductase | H2O + NADP + Glyceraldehyde3-phosphate ⇌ NADPH + 2 H+ + 3-Phosphoglycerate | cytosol | 1.2.1.9 | ssr:SALIVB_1283 or stc:str1263 | -
rxn35234_c: 2-Phospho-D-glycerate 2,3-phosphomutase | 3-Phosphoglycerate ⇌ 2-Phospho-D-glycerate | cytosol | 5.4.2.1, 5.4.2.11, 5.4.2.12 | ssa:SSA_0688 or seqi:A6J79_07920 or ssah:HSISS4_00897 | -
rxn37953_c: 14-3-2-protein | 2-Phospho-D-glycerate ⇌ H2O + Phosphoenolpyruvate | cytosol | 4.2.1.11 | seqi:A6J79_06150 | -
rxn35242_c: ATP:pyruvate 2-O-phosphotransferase | ADP + Phosphoenolpyruvate + H+ ⇌ ATP + Pyruvate | cytosol | 2.7.1.40 | ssr:SALIVB_1191 | -
rxn34240_c: (S)-Lactate:NAD+ oxidoreductase | L-Lactate + NAD ⇌ NADH + Pyruvate + H+ | cytosol | 1.1.1.27 | smu:SMU_1115 or stc:str1280 or stj:SALIVA_0655 | -
rxn38034_c: ALCOHOL-DEHYDROG-RXN | Ethanol + NAD ⇌ NADH + H+ + Acetaldehyde | cytosol | 1.1.1.1, 1.1.1.71 | seqi:A6J79_02320 or lfu:HR49_11570 or stl:stu0936 or ssah:HSISS4_01053 or ssr:SALIVB_2019 or stc:str0936 | -
rxn33867_c: Phosphoglucomutase | Glucose-1-phosphate ⇌ D-glucose-6-phosphate | cytosol | 5.4.2.2, 5.4.2.5 | stj:SALIVA_1246 or salx:SALLE_v1c03860 | -
rxn31329_c: Enzyme N6-(Dihydrolipoyl)Lysine:Nad+ Oxidoreductase; Dihydrolipoyl Dehydrogenase | Dihydrolipoamide-E + NAD ⇌ Enzyme N6-(lipoyl)lysine + NADH + H+ | cytosol | 1.8.1.4 | strs:SSAL8618_03795 or strs:SSAL8618_05325 | -
rxn34185_c: Aldose 1-epimerase | D-Glucose ⇌ beta-D-Glucose | cytosol | 5.1.3.3 | ssv:SSU98_0443 or sif:Sinf_0937 | -

Genes: ssah:HSISS4_00913, stj:SALIVA_0699, ppd:Ppro_1027, stj:SALIVA_1941, salt:AO058_01055, stf:Ssal_01037, stc:str1051, strs:SSAL8618_05735, ssah:HSISS4_00911, ssah:HSISS4_01774, seqi:A6J79_08000, sie:SCIM_1566, shu:SHYC_07375, smu:SMU_1115, stc:str1280, stj:SALIVA_0655, lcr:LCRIS_00900, strs:SSAL8618_04185, myl:C3E77_01360, lam:LA2_04665, ssr:SALIVB_1917, ssr:SALIVB_1283, stc:str1263, seqi:A6J79_02320, lfu:HR49_11570, stl:stu0936, ssah:HSISS4_01053, ssr:SALIVB_2019, stc:str0936, sof:NCTC11214_02786, ssr:SALIVB_1747, seqi:A6J79_00955, stj:SALIVA_1246, salx:SALLE_v1c03860, ssa:SSA_0688, seqi:A6J79_07920, ssah:HSISS4_00897, ssr:SALIVB_1601, stf:Ssal_01675, strs:SSAL8618_03795, strs:SSAL8618_05325, ssr:SALIVB_2030, dsd:GD606_04755, ssr:SALIVB_1914, seqi:A6J79_06150, ssv:SSU98_0443, sif:Sinf_0937, ssr:SALIVB_1192, stf:Ssal_01987, eio:H9L01_02140, ssr:SALIVB_1191